Fructose and mannose metabolism in Campylobacter showae CSUNSWCD
Subsystem of AGORA2 Campylobacter showae CSUNSWCD, a genome-scale metabolic model of Campylobacter showae CSUNSWCD, version 2.01. It holds 6 reactions and 7 genes.

reaction | equation | compartment | EC | gene rule | PMID
D-Fructose 1-Phosphate D-Glyceraldehyde-3-Phosphate-Lyase | D-Fructose 1-phosphate ⇌ Dihydroxyacetone phosphate + D-Glyceraldehyde | cytosol | 4.1.2.13 | g.25852.CDS.2179 | -
Triokinase | ATP + D-Glyceraldehyde → ADP + Glyceraldehyde 3-phosphate + proton | cytosol | 2.7.1.28 | g.25852.CDS.1842 | -
Mannose-1-Phosphate Guanylyltransferase (GDP) | GDP + proton + D-Mannose 1-phosphate → GDP-alpha-D-mannose(2-) + hydrogenphosphate | cytosol | 2.7.7.22 | g.25852.CDS.1222 or g.25852.CDS.1222 | -
GDP-D-Mannose Dehydratase | GDP-alpha-D-mannose(2-) → GDP-4-dehydro-6-deoxy-alpha-D-mannose(2-) + Water | cytosol | 4.2.1.47 | g.25852.CDS.2335 | -
Phosphomannomutase | D-Mannose 1-phosphate ⇌ D-Mannose 6-phosphate | cytosol | 5.4.2.8 | g.25852.CDS.1135 or g.25852.CDS.1335 | -
xylose isomerase | D-glucose ⇌ D-Fructose | cytosol | 5.3.1.5 | g.25852.CDS.88 | -